Cardiolipin Biosynthesis CL(18:1(9Z)/16:1(9Z)/22:6(4Z,7Z,10Z,13Z,16Z,19Z)/18:1(11Z)) (SMP0094420, PW095441)

Organism: Rattus norvegicus
Category: Metabolic

Summary
Cardiolipin (CL) is an important component of the inner mitochondrial membrane where it constitutes about 20% of the total lipid composition. It is essential for the optimal function of numerous enzymes that are involved in mitochondrial energy metabolism (Wikipedia). Cardiolipin biosynthesis occurs mainly in the mitochondria, but there also exists an alternative synthesis route for CDP-diacylglycerol that takes place in the endoplasmic reticulum. This second route may supplement this pathway. All membrane-localized enzymes are coloured dark green in the image. First, dihydroxyacetone phosphate (or glycerone phosphate) from glycolysis is used by the cytosolic enzyme glycerol-3-phosphate dehydrogenase [NAD(+)] to synthesize sn-glycerol 3-phosphate. Second, the mitochondrial outer membrane enzyme glycerol-3-phosphate acyltransferase esterifies an acyl-group to the sn-1 position of sn-glycerol 3-phosphate to form 1-acyl-sn-glycerol 3-phosphate (lysophosphatidic acid or LPA). Third, the enzyme 1-acyl-sn-glycerol-3-phosphate acyltransferase converts LPA into phosphatidic acid (PA or 1,2-diacyl-sn-glycerol 3-phosphate) by esterifying an acyl-group to the sn-2 position of the glycerol backbone. PA is then transferred to the inner mitochondrial membrane to continue cardiolipin synthesis. Fourth, magnesium-dependent phosphatidate cytidylyltransferase catalyzes the conversion of PA into CDP-diacylglycerol. Fifth, CDP-diacylglycerol--glycerol-3-phosphate 3-phosphatidyltransferase synthesizes phosphatidylglycerophosphate (PGP). Sixth, phosphatidylglycerophosphatase and protein-tyrosine phosphatase dephosphorylates PGP to form phosphatidylglycerol (PG). Last, cardiolipin synthase catalyzes the synthesis of cardiolipin by transferring a phosphatidyl group from a second CDP-diacylglycerol to PG. It requires a divalent metal cation cofactor.

Reactions and transport
1. NADH + Dihydroxyacetone phosphate + Hydrogen Ion => NAD + Glycerol 3-phosphate; catalysed by Glycerol-3-phosphate dehydrogenase [NAD(+)], cytoplasmic (Gpd1l)
2. Oleoyl-CoA + Glycerol 3-phosphate => Coenzyme A + LPA(18:1(9Z)/0:0); catalysed by Glycerol-3-phosphate acyltransferase 2, mitochondrial (Gpat2)
3. LPA(18:1(9Z)/0:0) + Palmitoleyl-CoA => Coenzyme A + PA(18:1(9Z)/16:1(9Z)); catalysed by 1-acylglycerol-3-phosphate O-acyltransferase 1
4. Transport: PA(18:1(9Z)/16:1(9Z)) [Mitochondrial Outer Membrane] => PA(18:1(9Z)/16:1(9Z)) [Mitochondrial Inner Membrane]
5. PA(18:1(9Z)/16:1(9Z)) + Cytidine triphosphate => CDP-DG(18:1(9Z)/16:1(9Z)) + Pyrophosphate; catalysed by Phosphatidate cytidylyltransferase (Cds2); EC 2.7.7.41
6. CDP-DG(18:1(9Z)/16:1(9Z)) + Glycerol 3-phosphate => Cytidine monophosphate + PGP(18:1(9Z)/16:1(9Z)); catalysed by CDP-diacylglycerol--glycerol-3-phosphate 3-phosphatidyltransferase (Pgs1); EC 2.7.8.5
7. PGP(18:1(9Z)/16:1(9Z)) + Water => PG(18:1(9Z)/16:1(9Z)) + Phosphate; catalysed by Phosphatidylglycerophosphatase and protein-tyrosine phosphatase 1 (Ptpmt1)
8. CDP-DG(22:6(4Z,7Z,10Z,13Z,16Z,19Z)/18:1(11Z)) + PG(18:1(9Z)/16:1(9Z)) => Cytidine monophosphate + CL(18:1(9Z)/16:1(9Z)/22:6(4Z,7Z,10Z,13Z,16Z,19Z)/18:1(11Z)); catalysed by Cardiolipin synthase (CMP-forming) (Crls1)

Linked pathways
Glycolysis via Dihydroxyacetone phosphate

Proteins
Phosphatidate cytidylyltransferase (Cds2, G3V8W2); Phosphatidylglycerophosphatase and protein-tyrosine phosphatase 1 (Ptpmt1, G3V7B6); CDP-diacylglycerol--glycerol-3-phosphate 3-phosphatidyltransferase (Pgs1, D4A5W8); Cardiolipin synthase (CMP-forming) (Crls1, Q5U2V5); Glycerol-3-phosphate dehydrogenase [NAD(+)] (Gpd1l, D3ZAP9); Glycerol-3-phosphate acyltransferase 2, mitochondrial (Gpat2, D3ZI76); 1-acylglycerol-3-phosphate O-acyltransferase 1

Metabolites
CDP-DG(18:1(9Z)/16:1(9Z)); CDP-DG(22:6(4Z,7Z,10Z,13Z,16Z,19Z)/18:1(11Z)); CL(18:1(9Z)/16:1(9Z)/22:6(4Z,7Z,10Z,13Z,16Z,19Z)/18:1(11Z)); Coenzyme A; Cytidine monophosphate; Cytidine triphosphate; Dihydroxyacetone phosphate; Glycerol 3-phosphate; Hydrogen Ion; LPA(18:1(9Z)/0:0); NAD; NADH; Oleoyl-CoA; PA(18:1(9Z)/16:1(9Z)); PG(18:1(9Z)/16:1(9Z)); PGP(18:1(9Z)/16:1(9Z)); Palmitoleyl-CoA; Phosphate; Pyrophosphate; Water